Path2Models BMID000000140334: Peptidoglycan biosynthesis
Organism: Gluconacetobacter xylinus (strain NBRC 3288 / BCRC 11682 / LMG 1693)
15 reactions and 21 genes.
The model assigns no subsystems; reactions are grouped by the KEGG pathway of their KEGG reaction, so a group may be only a fragment of its pathway. Arrows are two-way because the pipeline did not curate directions.

- H(+) + UDP-N-acetylmuramoyl-L-alanyl-D-glutamyl-6-carboxy-L-lysyl-D-alanyl-D-alanine + ADP + phosphate <=> UDP-N-acetylmuramoyl-L-alanyl-D-gamma-glutamyl-meso-2,6-diaminoheptanedioate(4-) + ATP + D-alanyl-D-alanine in the intracellular. UDP-N-acetylmuramoyl-L-alanyl-D-glutamyl-meso-2,6-diaminoheptanedioate:D-alanyl-D-alanine ligase(ADP-forming) (EC 6.3.2.10, 6.3.2.15), encoded by GLX_08190 or MetaCyc_GHBT_833_MONOMER.
- H(+) + D-alanyl-D-alanine + ADP + phosphate <=> 2 D-alanine zwitterion + ATP in the intracellular. D-alanine:D-alanine ligase (ADP-forming) (EC 6.3.2.4), encoded by GLX_08260 or MetaCyc_GHBT_722_MONOMER or MetaCyc_GHBT_840_MONOMER.
- H(+) + ADP + UDP-N-acetyl-alpha-D-muramoyl-L-alanyl-gamma-D-glutamyl-L-lysyl-D-alanyl-D-alanine + phosphate <=> ATP + D-alanyl-D-alanine + UDP-N-acetylmuramoyl-L-alanyl-D-gamma-glutamyl-L-lysine(3-) in the intracellular. UDP-N-acetylmuramoyl-L-alanyl-D-glutamyl-L-lysine:alanyl-D-alanine ligase (ADP-forming) (EC 6.3.2.10), encoded by GLX_08190.
- H(+) + UDP-N-acetylmuramoyl-L-alanyl-D-gamma-glutamyl-meso-2,6-diaminoheptanedioate(4-) + ADP + phosphate <=> ATP + meso-2,6-diaminopimelic acid dizwitterion + UDP-N-acetylmuramoyl-L-alanyl-D-glutamate(4-) in the intracellular. UDP-N-acetylmuramoyl-L-alanyl-D-glutamate:(L)-meso-2,6-diaminoheptanedioate gamma-ligase (ADP-forming) (EC 6.3.2.13), encoded by GLX_08180 or MetaCyc_GHBT_832_MONOMER.
- H(+) + ADP + phosphate + UDP-N-acetylmuramoyl-L-alanyl-D-glutamate(4-) <=> UDP-N-acetylmuramoyl-L-alaninate(3-) + ATP + D-glutamate in the intracellular. UDP-N-acetylmuramoyl-L-alanine:D-glutamate ligase(ADP-forming) (EC 6.3.2.9), encoded by GLX_08210 or MetaCyc_GHBT_835_MONOMER.
- H(+) + UDP-N-acetylmuramoyl-L-alaninate(3-) + ADP + phosphate <=> ATP + L-alanine zwitterion + UDP-N-acetyl-alpha-D-muramate in the intracellular. UDP-N-acetylmuramate:L-alanine ligase (ADP-forming) (EC 6.3.2.8), encoded by GLX_08240 or MetaCyc_GHBT_838_MONOMER.
- H(+) + NADH(2-) + UDP-N-acetyl-3-O-(1-carboxylatovinyl)-alpha-D-glucosamine <=> UDP-N-acetyl-alpha-D-muramate + NAD(+) in the intracellular. UDP-N-acetylmuramate:NADP+ oxidoreductase (EC 1.1.1.158), encoded by GLX_08250.
- H(+) + UDP-N-acetyl-3-O-(1-carboxylatovinyl)-alpha-D-glucosamine + NADPH <=> NADP(+) + UDP-N-acetyl-alpha-D-muramate in the intracellular. UDP-N-acetylmuramate:NADP+ oxidoreductase (EC 1.1.1.158), encoded by GLX_08250 or MetaCyc_GHBT_839_MONOMER.
- H2O + Undecaprenyl diphosphate <=> H(+) + ditrans,octacis-undecaprenyl phosphate + phosphate in the intracellular. undecaprenyl-diphosphate phosphohydrolase (EC 3.6.1.27), encoded by GLX_07130.
- undecaprenyldiphosphonato-N-acetylmuramoyl-L-alanyl-D-gamma-glutamyl-L-lysyl-D-alanyl-D-alanine + UMP(2-) <=> UDP-N-acetyl-alpha-D-muramoyl-L-alanyl-gamma-D-glutamyl-L-lysyl-D-alanyl-D-alanine + ditrans,octacis-undecaprenyl phosphate in the intracellular. UDPMurAc(oyl-L-Ala-D-gamma-Glu-L-Lys-D-Ala-D-Ala):undecaprenyl-phosphate phospho-N-acetylmuramoyl-pentapeptide-transferase (EC 2.7.8.13), encoded by GLX_08200.
- UDP-N-acetylmuramoyl-L-alanyl-D-glutamyl-6-carboxy-L-lysyl-D-alanyl-D-alanine + ditrans,octacis-undecaprenyl phosphate <=> N-acetylmuramoyl-L-alanyl-D-glutamyl-meso-2,6-diaminopimelyl-D-alanyl-D-alanine-diphosphoundecaprenol + UMP(2-) in the intracellular. UDP-N-acetylmuramoyl-L-alanyl-gamma-D-glutamyl-meso-2,6-diaminopimeloyl-D-alanyl-D-alanine:undecaprenyl-phosphate phospho-N-acetylmuramoyl-pentapeptide-transferase (EC 2.7.8.13), encoded by GLX_08200 or MetaCyc_GHBT_834_MONOMER.
- H(+) + N-acetylmuramoyl-L-alanyl-D-glutamyl-meso-2,6-diaminopimelyl-D-alanyl-D-alanine-diphosphoundecaprenyl-N-acetylglucosamine + UDP <=> N-acetylmuramoyl-L-alanyl-D-glutamyl-meso-2,6-diaminopimelyl-D-alanyl-D-alanine-diphosphoundecaprenol + UDP-N-acetyl-alpha-D-glucosamine(2-) in the intracellular. UDP-N-acetyl-D-glucosamine:undecaprenyl-diphospho-N-acetylmuramoyl-L-alanyl-gamma-D-glutamyl-meso-2,6-diaminopimeloyl-D-alanyl-D-alanine 4-beta-N-acetylglucosaminlytransferase (EC 2.4.1.227), encoded by GLX_08230 or MetaCyc_GHBT_837_MONOMER.
- UDP-N-acetyl-alpha-D-glucosamine(2-) + phosphoenolpyruvate <=> UDP-N-acetyl-3-O-(1-carboxylatovinyl)-alpha-D-glucosamine + phosphate in the intracellular. Phosphoenolpyruvate:UDP-N-acetyl-D-glucosamine 1-carboxyvinyl-transferase (EC 2.5.1.7), encoded by GLX_12920 or MetaCyc_GHBT_1321_MONOMER.
- H(+) + undecaprenyldiphosphonato-N-acetyl-(N-acetylglucosaminyl)muramoyl-L-alanyl-gamma-D-glutamyl-L-lysyl-D-alanyl-D-alanine + UDP <=> undecaprenyldiphosphonato-N-acetylmuramoyl-L-alanyl-D-gamma-glutamyl-L-lysyl-D-alanyl-D-alanine + UDP-N-acetyl-alpha-D-glucosamine(2-) in the intracellular. UDP-N-acetyl-D-glucosamine:N-acetyl-alpha-D-muramyl(oyl-L-Ala-gamma-D-Glu-L-Lys-D-Ala-D-Ala)-diphosphoundecaprenol 4-beta-N-acetylglucosaminlytransferase (EC 2.4.1.227), encoded by GLX_08230.
- H(+) + ADP + ditrans,octacis-undecaprenyl phosphate <=> ATP + di-trans,poly-cis-undecaprenol in the intracellular. ATP:undecaprenol phosphotransferase (EC 2.7.1.66), encoded by MetaCyc_GHBT_724_MONOMER.

Genes: GLX_08190, MetaCyc_GHBT_833_MONOMER, GLX_08180, MetaCyc_GHBT_832_MONOMER, GLX_08240, MetaCyc_GHBT_838_MONOMER, GLX_08210, MetaCyc_GHBT_835_MONOMER, GLX_08260, MetaCyc_GHBT_722_MONOMER, MetaCyc_GHBT_840_MONOMER, GLX_12920, MetaCyc_GHBT_1321_MONOMER, GLX_08250, MetaCyc_GHBT_839_MONOMER, GLX_07130, GLX_08230, GLX_08200, MetaCyc_GHBT_834_MONOMER, MetaCyc_GHBT_837_MONOMER, MetaCyc_GHBT_724_MONOMER